Cell Envelope Biosynthesis in Streptomyces venezuelae
Subsystem of Streptomyces venezuelae (jmcamza/biotech-strains-gems), a genome-scale metabolic model of Streptomyces venezuelae. It holds 109 reactions and 58 genes.
The model file names no subsystems; reactions are grouped by the subsystem or pathway that their identifiers have in BiGG, VMH, KEGG or MetaCyc, so a group may be only a fragment of its pathway.

1. 3-oxoacyl-[acyl-carrier-protein] reductase (n-C4:0), EC 1.1.1.100
   Acetoacetyl-ACP + H+ + NADPH <=> (3R)-3-Hydroxyacyl-[acyl-carrier protein] + NADP+  (cytosol)
   Genes: WP_055643856.1 or WP_055644169.1 or WP_055644712.1 or WP_055645534.1

2. 3-hydroxyacyl-[acyl-carrier-protein] dehydratase (n-C4:0), EC 4.2.1.58
   (3R)-3-Hydroxyacyl-[acyl-carrier protein] => But-2-enoyl-[acyl-carrier protein] + H2O  (cytosol)

3. Enoyl-[acyl-carrier-protein] reductase (NADH) (n-C4:0), EC 2.3.1.-
   But-2-enoyl-[acyl-carrier protein] + H+ + NADH => Butyryl-ACP (n-C4:0ACP) + NAD+  (cytosol)

4. 3-oxoacyl-[acyl-carrier-protein] synthase (n-C6:0), EC 2.3.1.86
   Butyryl-ACP (n-C4:0ACP) + H+ + Malonyl-[acyl-carrier protein] => 3-Oxohexanoyl-[acyl-carrier protein] + Acyl carrier protein + CO2  (cytosol)
   Genes: WP_055640524.1 or WP_055643742.1 or WP_055643877.1

5. 3-oxoacyl-[acyl-carrier-protein] reductase (n-C6:0), EC 2.3.1.86
   3-Oxohexanoyl-[acyl-carrier protein] + H+ + NADPH <=> (R)-3-Hydroxyhexanoyl-[acyl-carrier protein] + NADP+  (cytosol)
   Genes: WP_055643856.1 or WP_055644169.1 or WP_055644712.1 or WP_055645534.1

6. 3-hydroxyacyl-[acyl-carrier-protein] dehydratase (n-C6:0), EC 4.2.1.59
   (R)-3-Hydroxyhexanoyl-[acyl-carrier protein] => H2O + Trans-Hex-2-enoyl-[acyl-carrier protein]  (cytosol)

7. Enoyl-[acyl-carrier-protein] reductase (NADH) (n-C6:0), EC 2.3.1.-
   H+ + NADH + Trans-Hex-2-enoyl-[acyl-carrier protein] => Hexanoyl-ACP (n-C6:0ACP) + NAD+  (cytosol)

8. 3-oxoacyl-[acyl-carrier-protein] synthase (n-C8:0), EC 2.3.1.86
   H+ + Hexanoyl-ACP (n-C6:0ACP) + Malonyl-[acyl-carrier protein] => 3-Oxooctanoyl-[acyl-carrier protein] + Acyl carrier protein + CO2  (cytosol)
   Genes: WP_055640524.1 or WP_055643742.1 or WP_055643877.1

9. 3-oxoacyl-[acyl-carrier-protein] reductase (n-C8:0), EC 2.3.1.86
   3-Oxooctanoyl-[acyl-carrier protein] + H+ + NADPH <=> (R)-3-Hydroxyoctanoyl-[acyl-carrier protein] + NADP+  (cytosol)
   Genes: WP_055643856.1 or WP_055644169.1 or WP_055644712.1 or WP_055645534.1

10. Acyl-[acyl-carrier-protein] synthetase (n-C14:0), EC 6.2.1.20
   Acyl carrier protein + ATP + Tetradecanoate (n-C14:0) => AMP + Myristoyl-ACP (n-C14:0ACP) + Diphosphate  (cytosol)
   Genes: WP_055646089.1

11. 3-oxoacyl-[acyl-carrier-protein] synthase (n-C16:0), EC 2.3.1.86
   H+ + Malonyl-[acyl-carrier protein] + Myristoyl-ACP (n-C14:0ACP) => 3-Oxohexadecanoyl-[acyl-carrier protein] + Acyl carrier protein + CO2  (cytosol)
   Genes: WP_055640524.1 or WP_055643742.1 or WP_055643877.1

12. 3-oxoacyl-[acyl-carrier-protein] reductase (n-C16:0), EC 2.3.1.86
   3-Oxohexadecanoyl-[acyl-carrier protein] + H+ + NADPH <=> R-3-hydroxypalmitoyl-[acyl-carrier protein] + NADP+  (cytosol)
   Genes: WP_055643856.1 or WP_055644169.1 or WP_055644712.1 or WP_055645534.1

13. 3-hydroxyacyl-[acyl-carrier-protein] dehydratase (n-C16:0), EC 4.2.1.59
   R-3-hydroxypalmitoyl-[acyl-carrier protein] => H2O + Trans-Hexadec-2-enoyl-[acyl-carrier protein]  (cytosol)

14. Enoyl-[acyl-carrier-protein] reductase (NADH) (n-C16:0), EC 1.3.1.9
   H+ + NADH + Trans-Hexadec-2-enoyl-[acyl-carrier protein] => NAD+ + Palmitoyl-ACP (n-C16:0ACP)  (cytosol)

15. 3-oxoacyl-[acyl-carrier-protein] synthase (n-C18:0), EC 2.3.1.41
   H+ + Malonyl-[acyl-carrier protein] + Palmitoyl-ACP (n-C16:0ACP) => 3-Oxooctadecanoyl-[acyl-carrier protein] + Acyl carrier protein + CO2  (cytosol)
   Genes: WP_055640524.1 or WP_055643742.1 or WP_055643877.1

16. 3-oxoacyl-[acyl-carrier-protein] reductase (n-C18:0), EC 1.1.1.100
   3-Oxooctadecanoyl-[acyl-carrier protein] + H+ + NADPH <=> (R)-3-Hydroxyoctadecanoyl-[acyl-carrier protein] + NADP+  (cytosol)
   Genes: WP_055643856.1 or WP_055644169.1 or WP_055644712.1 or WP_055645534.1

17. 3-hydroxyacyl-[acyl-carrier-protein] dehydratase (n-C18:0), EC 4.2.1.61
   (R)-3-Hydroxyoctadecanoyl-[acyl-carrier protein] => H2O + Trans-octadec-2-enoyl-[acyl-carrier protein]  (cytosol)

18. Enoyl-[acyl-carrier-protein] reductase (NADPH) (n-C18:0), EC 1.3.1.10
   H+ + NADPH + Trans-octadec-2-enoyl-[acyl-carrier protein] => NADP+ + Octadecanoyl-ACP (n-C18:0ACP)  (cytosol)

19. Acyl-[acyl-carrier-protein] synthetase  (n-C14:1), EC 6.2.1.20
   Acyl carrier protein + ATP + Tetradecenoate (n-C14:1) => AMP + Diphosphate + Cis-tetradec-7-enoyl-[acyl-carrier protein] (n-C14:1)  (cytosol)
   Genes: WP_055646089.1

20. 3-oxoacyl-[acyl-carrier-protein] synthase (n-C16:1), EC 2.3.1.41
   H+ + Malonyl-[acyl-carrier protein] + Cis-tetradec-7-enoyl-[acyl-carrier protein] (n-C14:1) => 3-oxo-cis-palm-9-eoyl-[acyl-carrier protein] + Acyl carrier protein + CO2  (cytosol)
   Genes: WP_055640524.1 or WP_055643742.1 or WP_055643877.1

21. 3-oxoacyl-[acyl-carrier-protein] reductase (n-C16:1), EC 1.1.1.100
   3-oxo-cis-palm-9-eoyl-[acyl-carrier protein] + H+ + NADPH => (R)-3-hydroxy-cis-palm-9-eoyl-[acyl-carrier protein] + NADP+  (cytosol)
   Genes: WP_055643856.1 or WP_055644169.1 or WP_055644712.1 or WP_055645534.1

22. 3-hydroxyacyl-[acyl-carrier-protein] dehydratase (n-C16:1), EC 4.2.1.61
   (R)-3-hydroxy-cis-palm-9-eoyl-[acyl-carrier protein] => H2O + Trans-3-cis-9-palmitoleoyl-[acyl-carrier protein]  (cytosol)

23. Enoyl-[acyl-carrier-protein] reductase (NADPH) (n-C16:1), EC 1.3.1.10
   H+ + NADPH + Trans-3-cis-9-palmitoleoyl-[acyl-carrier protein] => Cis-hexadec-9-enoyl-[acyl-carrier protein] (n-C16:1) + NADP+  (cytosol)

24. 3-oxoacyl-[acyl-carrier-protein] synthase (n-C18:1), EC 2.3.1.179
   H+ + Cis-hexadec-9-enoyl-[acyl-carrier protein] (n-C16:1) + Malonyl-[acyl-carrier protein] => 3-oxo-cis-vacc-11-enoyl-[acyl-carrier protein] + Acyl carrier protein + CO2  (cytosol)
   Genes: WP_055640524.1 or WP_055643742.1 or WP_055643877.1

25. 3-oxoacyl-[acyl-carrier-protein] reductase (n-C18:1), EC 1.1.1.100
   3-oxo-cis-vacc-11-enoyl-[acyl-carrier protein] + H+ + NADPH => (R)-3-hydroxy-cis-vacc-11-enoyl-[acyl-carrier protein] + NADP+  (cytosol)
   Genes: WP_055643856.1 or WP_055644169.1 or WP_055644712.1 or WP_055645534.1

26. 3-hydroxyacyl-[acyl-carrier-protein] dehydratase (n-C18:1), EC 4.2.1.61
   (R)-3-hydroxy-cis-vacc-11-enoyl-[acyl-carrier protein] => H2O + Trans-3-cis-11-vacceoyl-[acyl-carrier protein]  (cytosol)

27. Enoyl-[acyl-carrier-protein] reductase (NADPH) (n-C18:1), EC 1.3.1.10
   H+ + NADPH + Trans-3-cis-11-vacceoyl-[acyl-carrier protein] => NADP+ + Cis-octadec-11-enoyl-[acyl-carrier protein] (n-C18:1)  (cytosol)

28. Acyl-[acyl-carrier-protein] synthetase  (n-C16:0), EC 6.2.1.20
   Acyl carrier protein + ATP + Hexadecanoate (n-C16:0) => AMP + Palmitoyl-ACP (n-C16:0ACP) + Diphosphate  (cytosol)
   Genes: WP_055646089.1

29. Fatty-acyl-ACP hydrolase, EC 3.1.2.14
   H2O + Palmitoyl-ACP (n-C16:0ACP) => Acyl carrier protein + H+ + Hexadecanoate (n-C16:0)  (cytosol)
   Genes: WP_055641876.1 and WP_079037540.1

30. Acyl-[acyl-carrier-protein] synthetase  (n-C16:1)
   Acyl carrier protein + ATP + Hexadecenoate (n-C16:1) => AMP + Cis-hexadec-9-enoyl-[acyl-carrier protein] (n-C16:1) + Diphosphate  (cytosol)
   Genes: WP_055646089.1

31. Fatty-acyl-ACP hydrolase, EC 3.1.2.14
   H2O + Cis-hexadec-9-enoyl-[acyl-carrier protein] (n-C16:1) => Acyl carrier protein + H+ + Hexadecenoate (n-C16:1)  (cytosol)
   Genes: WP_055641876.1 and WP_079037540.1

32. Acyl-[acyl-carrier-protein] synthetase  (n-C18:1)
   Acyl carrier protein + ATP + Octadecenoate (n-C18:1) => AMP + Cis-octadec-11-enoyl-[acyl-carrier protein] (n-C18:1) + Diphosphate  (cytosol)
   Genes: WP_055646089.1

33. Acyl-[acyl-carrier-protein] synthetase  (n-C18:0), EC 6.2.1.20
   Acyl carrier protein + ATP + Octadecanoate (n-C18:0) => AMP + Octadecanoyl-ACP (n-C18:0ACP) + Diphosphate  (cytosol)
   Genes: WP_055646089.1

34. Acyl-[acyl-carrier-protein] synthetase  (n-C12:0), EC 6.2.1.
   Acyl carrier protein + ATP + Dodecanoate (n-C12:0) => AMP + Dodecanoyl-ACP (n-C12:0ACP) + Diphosphate  (cytosol)
   Genes: WP_055646089.1

35. 3-oxoacyl-[acyl-carrier-protein] synthase (n-C14:0), EC 2.3.1.86
   Dodecanoyl-ACP (n-C12:0ACP) + H+ + Malonyl-[acyl-carrier protein] => 3-Oxotetradecanoyl-[acyl-carrier protein] + Acyl carrier protein + CO2  (cytosol)
   Genes: WP_055640524.1 or WP_055643742.1 or WP_055643877.1

36. 3-oxoacyl-[acyl-carrier-protein] reductase (n-C14:0), EC 2.3.1.86
   3-Oxotetradecanoyl-[acyl-carrier protein] + H+ + NADPH <=> (R)-3-Hydroxytetradecanoyl-[acyl-carrier protein] + NADP+  (cytosol)
   Genes: WP_055643856.1 or WP_055644169.1 or WP_055644712.1 or WP_055645534.1

37. 3-hydroxyacyl-[acyl-carrier-protein] dehydratase (n-C14:0), EC 4.2.1.59
   (R)-3-Hydroxytetradecanoyl-[acyl-carrier protein] => H2O + Trans-Tetradec-2-enoyl-[acyl-carrier protein]  (cytosol)

38. Enoyl-[acyl-carrier-protein] reductase (NADH) (n-C14:0), EC 2.3.1.-
   H+ + NADH + Trans-Tetradec-2-enoyl-[acyl-carrier protein] => Myristoyl-ACP (n-C14:0ACP) + NAD+  (cytosol)

39. Fatty-acyl-ACP hydrolase, EC 3.1.2.14
   H2O + Myristoyl-ACP (n-C14:0ACP) => Acyl carrier protein + H+ + Tetradecanoate (n-C14:0)  (cytosol)
   Genes: WP_055641876.1 and WP_079037540.1

40. Acyl-[acyl-carrier-protein] synthetase  (n-C10:0), EC 6.2.1.20
   Acyl carrier protein + ATP + Decanoate (n-C10:0) => AMP + Decanoyl-ACP (n-C10:0ACP) + Diphosphate  (cytosol)
   Genes: WP_055646089.1

41. 3-oxoacyl-[acyl-carrier-protein] synthase (n-C12:0), EC 2.3.1.86
   Decanoyl-ACP (n-C10:0ACP) + H+ + Malonyl-[acyl-carrier protein] => 3-Oxododecanoyl-[acyl-carrier protein] + Acyl carrier protein + CO2  (cytosol)
   Genes: WP_055640524.1 or WP_055643742.1 or WP_055643877.1

42. 3-oxoacyl-[acyl-carrier-protein] reductase (n-C12:0), EC 2.3.1.86
   3-Oxododecanoyl-[acyl-carrier protein] + H+ + NADPH <=> (R)-3-Hydroxydodecanoyl-[acyl-carrier protein] + NADP+  (cytosol)
   Genes: WP_055643856.1 or WP_055644169.1 or WP_055644712.1 or WP_055645534.1

43. Acyl-[acyl-carrier-protein] synthetase  (n-C8:0), EC 6.2.1.
   Acyl carrier protein + ATP + Octanoate (n-C8:0) => AMP + Octanoyl-ACP (n-C8:0ACP) + Diphosphate  (cytosol)
   Genes: WP_055646089.1

44. 3-oxoacyl-[acyl-carrier-protein] synthase (n-C10:0), EC 2.3.1.86
   H+ + Malonyl-[acyl-carrier protein] + Octanoyl-ACP (n-C8:0ACP) => 3-Oxodecanoyl-[acyl-carrier protein] + Acyl carrier protein + CO2  (cytosol)
   Genes: WP_055640524.1 or WP_055643742.1 or WP_055643877.1

45. 3-oxoacyl-[acyl-carrier-protein] reductase (n-C10:0), EC 2.3.1.86
   3-Oxodecanoyl-[acyl-carrier protein] + H+ + NADPH <=> (R)-3-Hydroxydecanoyl-[acyl-carrier protein] + NADP+  (cytosol)
   Genes: WP_055643856.1 or WP_055644169.1 or WP_055644712.1 or WP_055645534.1

46. 3-hydroxyacyl-[acyl-carrier-protein] dehydratase (n-C10:0), EC 4.2.1.59
   (R)-3-Hydroxydecanoyl-[acyl-carrier protein] => H2O + Trans-Dec-2-enoyl-[acyl-carrier protein]  (cytosol)

47. Trans-2-decenoyl-ACP isomerase
   Trans-Dec-2-enoyl-[acyl-carrier protein] <=> Cis-dec-3-enoyl-[acyl-carrier protein] (n-C10:1)  (cytosol)

48. 3-oxoacyl-[acyl-carrier-protein] synthase (n-C12:1), EC 2.3.1.41
   Cis-dec-3-enoyl-[acyl-carrier protein] (n-C10:1) + H+ + Malonyl-[acyl-carrier protein] => 3-oxo-cis-dodec-5-enoyl-[acyl-carrier protein] + Acyl carrier protein + CO2  (cytosol)
   Genes: WP_055640524.1 or WP_055643742.1 or WP_055643877.1

49. 3-oxoacyl-[acyl-carrier-protein] reductase (n-C12:1), EC 1.1.1.100
   3-oxo-cis-dodec-5-enoyl-[acyl-carrier protein] + H+ + NADPH => (R)-3-hydroxy-cis-dodec-5-enoyl-[acyl-carrier protein] + NADP+  (cytosol)
   Genes: WP_055643856.1 or WP_055644169.1 or WP_055644712.1 or WP_055645534.1

50. 3-hydroxyacyl-[acyl-carrier-protein] dehydratase (n-C12:1), EC 4.2.1.61
   (R)-3-hydroxy-cis-dodec-5-enoyl-[acyl-carrier protein] => H2O + Trans-3-cis-5-dodecenoyl-[acyl-carrier protein]  (cytosol)

51. Enoyl-[acyl-carrier-protein] reductase (NADH) (n-C12:1), EC 1.3.1.9
   H+ + NADH + Trans-3-cis-5-dodecenoyl-[acyl-carrier protein] => Cis-dodec-5-enoyl-[acyl-carrier protein] (n-C12:1) + NAD+  (cytosol)

52. 3-oxoacyl-[acyl-carrier-protein] synthase (n-C14:1), EC 2.3.1.41
   Cis-dodec-5-enoyl-[acyl-carrier protein] (n-C12:1) + H+ + Malonyl-[acyl-carrier protein] => 3-oxo-cis-myristol-7-eoyl-[acyl-carrier protein] + Acyl carrier protein + CO2  (cytosol)
   Genes: WP_055640524.1 or WP_055643742.1 or WP_055643877.1

53. 3-oxoacyl-[acyl-carrier-protein] reductase (n-C14:1), EC 1.1.1.100
   3-oxo-cis-myristol-7-eoyl-[acyl-carrier protein] + H+ + NADPH => (R)-3-hydroxy-cis-myristol-7-eoyl-[acyl-carrier protein] + NADP+  (cytosol)
   Genes: WP_055643856.1 or WP_055644169.1 or WP_055644712.1 or WP_055645534.1

54. 3-hydroxyacyl-[acyl-carrier-protein] dehydratase (n-C14:1), EC 4.2.1.61
   (R)-3-hydroxy-cis-myristol-7-eoyl-[acyl-carrier protein] => H2O + Trans-3-cis-7-myristoleoyl-[acyl-carrier protein]  (cytosol)

55. Enoyl-[acyl-carrier-protein] reductase (NADH) (n-C14:1), EC 1.3.1.9
   H+ + NADH + Trans-3-cis-7-myristoleoyl-[acyl-carrier protein] => NAD+ + Cis-tetradec-7-enoyl-[acyl-carrier protein] (n-C14:1)  (cytosol)

56. Fatty-acyl-ACP hydrolase, EC 3.1.2.14
   H2O + Cis-tetradec-7-enoyl-[acyl-carrier protein] (n-C14:1) => Acyl carrier protein + H+ + Tetradecenoate (n-C14:1)  (cytosol)
   Genes: WP_055641876.1 and WP_079037540.1

57. Fatty-acyl-ACP hydrolase, EC 3.1.2.21
   Dodecanoyl-ACP (n-C12:0ACP) + H2O => Acyl carrier protein + Dodecanoate (n-C12:0) + H+  (cytosol)
   Genes: WP_055641876.1 and WP_079037540.1

58. D-alanine-D-alanine ligase (reversible), EC 6.3.2.4
   2 D-Alanine + ATP <=> ADP + D-Alanyl-D-alanine + H+ + Phosphate  (cytosol)
   Genes: WP_055641146.1 or WP_079037728.1

59. UDP-N-acetylmuramoyl-L-alanyl-D-glutamyl-meso-2,6-diaminopimeloyl-D-alanyl-D-alanine synthetase, EC 6.3.2.10
   D-Alanyl-D-alanine + ATP + UDP-N-acetylmuramoyl-L-alanyl-D-gamma-glutamyl-meso-2,6-diaminopimelate => ADP + H+ + Phosphate + UDP-N-acetylmuramoyl-L-alanyl-D-glutamyl-meso-2,6-diaminopimeloyl-D-alanyl-D-alanine  (cytosol)
   Genes: WP_055644046.1

60. Phospho-N-acetylmuramoyl-pentapeptide-transferase (meso-2,6-diaminopimelate), EC 2.7.8.13
   Undecaprenyl phosphate + UDP-N-acetylmuramoyl-L-alanyl-D-glutamyl-meso-2,6-diaminopimeloyl-D-alanyl-D-alanine => Undecaprenyl-diphospho-N-acetylmuramoyl-L-alanyl-D-glutamyl-meso-2,6-diaminopimeloyl-D-alanyl-D-alanine + UMP  (cytosol)
   Genes: WP_055644047.1

61. UDP-N-acetylglucosamine-N-acetylmuramyl-(pentapeptide)pyrophosphoryl-undecaprenol N-acetylglucosamine transferase, EC 2.4.1.227
   UDP-N-acetyl-D-glucosamine + Undecaprenyl-diphospho-N-acetylmuramoyl-L-alanyl-D-glutamyl-meso-2,6-diaminopimeloyl-D-alanyl-D-alanine => H+ + Undecaprenyl-diphospho-N-acetylmuramoyl-(N-acetylglucosamine)-L-ala-D-glu-meso-2,6-diaminopimeloyl-D-ala-D-ala + UDP  (cytosol)
   Genes: WP_024757246.1

62. PBP substrate translocator
   Undecaprenyl-diphospho-N-acetylmuramoyl-(N-acetylglucosamine)-L-ala-D-glu-meso-2,6-diaminopimeloyl-D-ala-D-ala [cytosol] <=> Undecaprenyl-diphospho-N-acetylmuramoyl-(N-acetylglucosamine)-L-ala-D-glu-meso-2,6-diaminopimeloyl-D-ala-D-ala [extracellular space]
   Genes: WP_079037509.1

63. Ethanolamine ammonia-lyase, EC 4.3.1.7
   Ethanolamine => Acetaldehyde + Ammonium  (cytosol)

64. Fatty-acid-CoA ligase (decanoate transport via vectoral Co-A coupling)
   ATP [cytosol] + CoA [cytosol] + Decanoate (n-C10:0) [periplasm] + H+ [periplasm] => AMP [cytosol] + Decanoyl-CoA (n-C10:0CoA) [cytosol] + H+ [cytosol] + Diphosphate [cytosol]
   Genes: WP_055640674.1 or WP_055642007.1 or WP_055642371.1 or WP_055644010.1 or WP_055644939.1 or WP_055645327.1 or WP_055645525.1 or WP_079037560.1

65. Fatty-acid-CoA thioesterase (decanoate), EC 3.1.2.2
   Decanoyl-CoA (n-C10:0CoA) + H2O => CoA + Decanoate (n-C10:0) + H+  (cytosol)
   Genes: WP_055643349.1

66. Fatty-acid-CoA ligase (dodecanoate transport via vectoral Co-A coupling)
   ATP [cytosol] + CoA [cytosol] + Dodecanoate (n-C12:0) [periplasm] + H+ [periplasm] => AMP [cytosol] + Dodecanoyl-CoA (n-C12:0CoA) [cytosol] + H+ [cytosol] + Diphosphate [cytosol]
   Genes: WP_055640674.1 or WP_055642007.1 or WP_055642371.1 or WP_055644010.1 or WP_055644939.1 or WP_055645327.1 or WP_055645525.1 or WP_079037560.1

67. Fatty-acid-CoA thioesterase (dodecanoate), EC 3.1.2.2
   Dodecanoyl-CoA (n-C12:0CoA) + H2O => CoA + Dodecanoate (n-C12:0) + H+  (cytosol)
   Genes: WP_055643349.1

68. Fatty-acid-CoA ligase (tetradecanoate transport via vectoral Co-A coupling)
   ATP [cytosol] + CoA [cytosol] + H+ [periplasm] + Tetradecanoate (n-C14:0) [periplasm] => AMP [cytosol] + H+ [cytosol] + Diphosphate [cytosol] + Tetradecanoyl-CoA (n-C14:0CoA) [cytosol]
   Genes: WP_055640674.1 or WP_055642007.1 or WP_055642371.1 or WP_055644010.1 or WP_055644939.1 or WP_055645327.1 or WP_055645525.1 or WP_079037560.1

69. Fatty-acid-CoA thioesterase (tetradecanoate), EC 3.1.2.2
   H2O + Tetradecanoyl-CoA (n-C14:0CoA) => CoA + H+ + Tetradecanoate (n-C14:0)  (cytosol)
   Genes: WP_055643142.1 or WP_055643349.1

70. Fatty-acid-CoA ligase (tetradecenoate transport via vectoral Co-A coupling)
   ATP [cytosol] + CoA [cytosol] + H+ [periplasm] + Tetradecenoate (n-C14:1) [periplasm] => AMP [cytosol] + H+ [cytosol] + Diphosphate [cytosol] + Tetradecenoyl-CoA (n-C14:1CoA) [cytosol]
   Genes: WP_055640674.1 or WP_055642007.1 or WP_055642371.1 or WP_055644010.1 or WP_055645327.1 or WP_055645525.1 or WP_079037560.1

71. Fatty-acid-CoA thioesterase (tetradecenoate)
   H2O + Tetradecenoyl-CoA (n-C14:1CoA) => CoA + H+ + Tetradecenoate (n-C14:1)  (cytosol)
   Genes: WP_055643349.1

72. Fatty-acid-CoA ligase (hexadecanoate transport via vectoral Co-A coupling)
   ATP [cytosol] + CoA [cytosol] + H+ [periplasm] + Hexadecanoate (n-C16:0) [periplasm] => AMP [cytosol] + H+ [cytosol] + Palmitoyl-CoA (n-C16:0CoA) [cytosol] + Diphosphate [cytosol]
   Genes: WP_055640674.1 or WP_055642007.1 or WP_055642371.1 or WP_055644010.1 or WP_055644939.1 or WP_055645327.1 or WP_055645525.1 or WP_079037560.1

73. Fatty-acid-CoA thioesterase (hexadecanoate), EC 3.1.2.22
   H2O + Palmitoyl-CoA (n-C16:0CoA) => CoA + H+ + Hexadecanoate (n-C16:0)  (cytosol)
   Genes: WP_055643142.1 or WP_055643349.1

74. Fatty-acid-CoA ligase (hexadecenoate transport via vectoral Co-A coupling)
   ATP [cytosol] + CoA [cytosol] + H+ [periplasm] + Hexadecenoate (n-C16:1) [periplasm] => AMP [cytosol] + H+ [cytosol] + Hexadecenoyl-CoA (n-C16:1CoA) [cytosol] + Diphosphate [cytosol]
   Genes: WP_055640674.1 or WP_055642007.1 or WP_055642371.1 or WP_055644010.1 or WP_055645327.1 or WP_055645525.1 or WP_079037560.1

75. Fatty-acid-CoA thioesterase (hexadecenoate)
   H2O + Hexadecenoyl-CoA (n-C16:1CoA) => CoA + H+ + Hexadecenoate (n-C16:1)  (cytosol)
   Genes: WP_055643142.1 or WP_055643349.1

76. Fatty-acid-CoA ligase (octadecanoate transport via vectoral Co-A coupling)
   ATP [cytosol] + CoA [cytosol] + H+ [periplasm] + Octadecanoate (n-C18:0) [periplasm] => AMP [cytosol] + H+ [cytosol] + Diphosphate [cytosol] + Stearoyl-CoA (n-C18:0CoA) [cytosol]
   Genes: WP_055640674.1 or WP_055642007.1 or WP_055642371.1 or WP_055644010.1 or WP_055645327.1 or WP_055645525.1 or WP_079037560.1

77. Fatty-acid-CoA thioesterase (octadecanoate), EC 3.1.2.2
   H2O + Stearoyl-CoA (n-C18:0CoA) => CoA + H+ + Octadecanoate (n-C18:0)  (cytosol)
   Genes: WP_055643349.1

78. Fatty-acid-CoA ligase (octadecenoate transport via vectoral Co-A coupling)
   ATP [cytosol] + CoA [cytosol] + H+ [periplasm] + Octadecenoate (n-C18:1) [periplasm] => AMP [cytosol] + H+ [cytosol] + Octadecenoyl-CoA (n-C18:1CoA) [cytosol] + Diphosphate [cytosol]
   Genes: WP_055640674.1 or WP_055642007.1 or WP_055642371.1 or WP_055644010.1 or WP_055645327.1 or WP_055645525.1 or WP_079037560.1

79. Fatty-acid-CoA thioesterase (octadecenoate)
   H2O + Octadecenoyl-CoA (n-C18:1CoA) => CoA + H+ + Octadecenoate (n-C18:1)  (cytosol)
   Genes: WP_055643349.1

80. Fatty-acid-CoA ligase (hexanoate transport via vectoral Co-A coupling)
   ATP [cytosol] + CoA [cytosol] + H+ [periplasm] + Hexanoate (n-C6:0) [periplasm] => AMP [cytosol] + H+ [cytosol] + Hexanoyl-CoA (n-C6:0CoA) [cytosol] + Diphosphate [cytosol]
   Genes: WP_055640674.1 or WP_055642007.1 or WP_055642371.1 or WP_055644010.1 or WP_055644939.1 or WP_055645327.1 or WP_055645525.1 or WP_079037560.1

81. Fatty-acid-CoA thioesterase (hexanoate)
   H2O + Hexanoyl-CoA (n-C6:0CoA) => CoA + H+ + Hexanoate (n-C6:0)  (cytosol)
   Genes: WP_055643349.1

82. Fatty-acid-CoA ligase (octanoate transport via vectoral Co-A coupling)
   ATP [cytosol] + CoA [cytosol] + H+ [periplasm] + Octanoate (n-C8:0) [periplasm] => AMP [cytosol] + H+ [cytosol] + Octanoyl-CoA (n-C8:0CoA) [cytosol] + Diphosphate [cytosol]
   Genes: WP_055640674.1 or WP_055642007.1 or WP_055642371.1 or WP_055644010.1 or WP_055644939.1 or WP_055645327.1 or WP_055645525.1 or WP_079037560.1

83. Fatty-acid-CoA thioesterase (octanoate)
   H2O + Octanoyl-CoA (n-C8:0CoA) => CoA + H+ + Octanoate (n-C8:0)  (cytosol)
   Genes: WP_055643349.1

84. Glucosamine-1-phosphate N-acetyltransferase, EC 2.3.1.157
   Acetyl-CoA + D-Glucosamine 1-phosphate => N-Acetyl-D-glucosamine 1-phosphate + CoA + H+  (cytosol)
   Genes: WP_055640449.1 or WP_055643044.1 or WP_055645943.1

85. UDP-N-acetylglucosamine diphosphorylase, EC 2.7.7.23
   N-Acetyl-D-glucosamine 1-phosphate + H+ + UTP => Diphosphate + UDP-N-acetyl-D-glucosamine  (cytosol)
   Genes: WP_055640449.1 or WP_055643044.1 or WP_055645943.1

86. UDP-N-acetylglucosamine 2-epimerase, EC 5.1.3.14
   UDP-N-acetyl-D-glucosamine <=> UDP-N-acetyl-D-mannosamine  (cytosol)
   Genes: WP_055643463.1

87. UDP-N-acetylglucosamine 1-carboxyvinyltransferase, EC 2.5.1.7
   Phosphoenolpyruvate + UDP-N-acetyl-D-glucosamine => Phosphate + UDP-N-acetyl-3-O-(1-carboxyvinyl)-D-glucosamine  (cytosol)
   Genes: WP_024761664.1 or WP_055640114.1 or WP_055640879.1

88. UDP-N-acetylenolpyruvoylglucosamine reductase, EC 1.3.1.98
   H+ + NADPH + UDP-N-acetyl-3-O-(1-carboxyvinyl)-D-glucosamine => NADP+ + UDP-N-acetylmuramate  (cytosol)
   Genes: WP_079037456.1

89. UDP-N-acetylmuramoyl-L-alanine synthetase, EC 6.3.2.8
   L-Alanine + ATP + UDP-N-acetylmuramate => ADP + H+ + Phosphate + UDP-N-acetylmuramoyl-L-alanine  (cytosol)
   Genes: WP_055640841.1

90. UDP-N-acetylmuramoyl-L-alanyl-D-glutamate synthetase, EC 6.3.2.9
   ATP + D-Glutamate + UDP-N-acetylmuramoyl-L-alanine => ADP + H+ + Phosphate + UDP-N-acetylmuramoyl-L-alanyl-D-glutamate  (cytosol)
   Genes: WP_055644048.1

91. UDP-N-acetylmuramoyl-L-alanyl-D-glutamyl-meso-2,6-diaminopimelate synthetase, EC 6.3.2.13
   Meso-2,6-Diaminoheptanedioate + ATP + UDP-N-acetylmuramoyl-L-alanyl-D-glutamate => ADP + H+ + Phosphate + UDP-N-acetylmuramoyl-L-alanyl-D-gamma-glutamyl-meso-2,6-diaminopimelate  (cytosol)
   Genes: WP_055644791.1 or WP_079037655.1

92. Alpha-D-glucose cytidylyltransferase, EC 2.7.7.33
   CTP + D-Glucose 1-phosphate + H+ <=> Diphosphate + CDP-glucose  (cytosol)
   Genes: WP_055639686.1

93. CDP glucose 4 6 dehydratase, EC 4.2.1.45
   CDP-glucose => H2O + CDP-4-dehydro-6-deoxy-D-glucose  (cytosol)

94. CDP 4 dehydro 6 deoxyglucose reductase
   H+ + NADH + CDP-4-dehydro-6-deoxy-D-glucose => H2O + NAD+ + CDP-4-dehydro-3-6-dideoxy-D-glucose  (cytosol)

95. CDP abequose synthase
   H+ + NADH + CDP-4-dehydro-3-6-dideoxy-D-glucose => NAD+ + CDP-abequose  (cytosol)

96. Glucose-1-phosphate thymidylyltransferase, EC 2.7.7.24
   DTTP + D-Glucose 1-phosphate + H+ => DTDPglucose + Diphosphate  (cytosol)
   Genes: WP_055639686.1 or WP_055641635.1

97. DTDPglucose 4,6-dehydratase, EC 4.2.1.46
   DTDPglucose => DTDP-4-dehydro-6-deoxy-D-glucose + H2O  (cytosol)
   Genes: WP_055641634.1 or WP_055643963.1

98. DTDP-4-dehydrorhamnose 3,5-epimerase, EC 5.1.3.13
   DTDP-4-dehydro-6-deoxy-D-glucose => DTDP-4-dehydro-6-deoxy-L-mannose  (cytosol)
   Genes: WP_055639692.1

99. DTDP-4-dehydrorhamnose reductase, EC 1.1.1.133
   DTDP-4-dehydro-6-deoxy-L-mannose + H+ + NADPH => DTDP-L-rhamnose + NADP+  (cytosol)

100. UTP-glucose-1-phosphate uridylyltransferase (irreversible), EC 2.7.7.9
   D-Glucose 1-phosphate + H+ + UTP => Diphosphate + UDPglucose  (cytosol)
   Genes: WP_055640449.1 or WP_055642985.1

101. UDPglucose 6-dehydrogenase, EC 1.1.1.22
   H2O + 2 NAD+ + UDPglucose => 3 H+ + 2 NADH + UDP-D-glucuronate  (cytosol)
   Genes: WP_055641787.1 or WP_055643139.1 or WP_055645449.1

102. Glutamine-fructose-6-phosphate transaminase, EC 2.6.1.16
   D-Fructose 6-phosphate + L-Glutamine => D-Glucosamine 6-phosphate + L-Glutamate  (cytosol)
   Genes: WP_055640369.1 or WP_055640414.1 or WP_055641827.1 or WP_055643332.1

103. Phosphoglucosamine mutase, EC 5.4.2.10
   D-Glucosamine 1-phosphate <=> D-Glucosamine 6-phosphate  (cytosol)

104. Glutamate racemase, EC 5.1.1.3
   D-Glutamate <=> L-Glutamate  (cytosol)
   Genes: WP_055644902.1

105. Myo-inositol 1-phosphatase, EC 3.1.3.25
   H2O + 1D-myo-Inositol 1-phosphate => Myo-Inositol + Phosphate  (cytosol)
   Genes: WP_055641418.1 or WP_055645980.1

106. O-antigen Acetyl-Transferase
   Acetyl-CoA + Undecaprenyl diphosphate galactose-rhamnose-mannose-abequose => CoA + Undecaprenyl diphosphate galactose-rhamnose-mannose-abequose-acetyl  (cytosol)

107. Undecaprenyl-diphosphatase
   H2O + Undecaprenyl diphosphate => H+ + Phosphate + Undecaprenyl phosphate  (cytosol)
   Genes: WP_055642265.1 or WP_055644724.1

108. GDP-mannose phyrophosphatase, EC 3.6.1.21
   GDP-D-mannose + H2O => GMP + 2 H+ + D-Mannose 1-phosphate  (cytosol)
   Genes: WP_055640987.1

109. Mannose-1-phosphate guanylyltransferase (GDP), EC 2.7.7.22
   GDP + H+ + D-Mannose 1-phosphate => GDP-D-mannose + Phosphate  (cytosol)
   Genes: WP_055643149.1